One subsystem of KBase model GCF_001514435.1, a genome-scale metabolic model of Streptococcus thermophilus: 17 reactions and 3 genes.
The model file names no subsystems; reactions are grouped by the subsystem or pathway that their identifiers have in BiGG, VMH, KEGG or MetaCyc, so a group may be only a fragment of its pathway.

reaction | equation | compartment | EC | gene rule | PMID
L-Glutamate:tRNA(Glu) ligase (AMP-forming) | ATP + L-Glutamate + tRNA-Glu => PPi + AMP + H+ + L-Glutamyl-tRNA-Glu | cytosol | 6.1.1.17, 6.1.1.24 | AVT04_RS05995 | -
Fe(II):oxygen oxidoreductase | O2 + 4 H+ + 4 Fe2+ <=> 2 H2O + 4 fe3 | cytosol | 1.16.3.1 | AVT04_RS01315 | -
protoheme ferro-lyase (protoporphyrin-forming) | Protoporphyrin + Fe2+ => Heme + 2 H+ | cytosol | 4.99.1.1 | - | -
5-aminolevulinate hydro-lyase (adding 5-aminolevulinate and cyclizing; porphobilinogen-forming) | 2 5-Aminolevulinate => 2 H2O + H+ + Porphobilinogen | cytosol | 4.2.1.24 | - | -
porphobilinogen:(4-[2-carboxyethyl]-3-[carboxymethyl]pyrrol-2-yl)methyltransferase (hydrolysing) | H2O + 4 Porphobilinogen => 4 NH3 + Hydroxymethylbilane | cytosol | 2.5.1.61, 4.3.1.8 | - | -
Hydroxymethylbilane hydro-lyase(cyclizing) | Hydroxymethylbilane => H2O + UroporphyrinogenIII | cytosol | 4.2.1.75 | - | -
S-Adenosyl-L-methionine:uroporphyrin-III C-methyltransferase | 2 S-Adenosyl-L-methionine + UroporphyrinogenIII => 2 S-Adenosyl-homocysteine + H+ + Precorrin 2 | cytosol | 2.1.1.107 | - | -
S-Adenosyl-L-methionine:uroporphyrin-III C-methyltransferase | NAD + Precorrin 2 => NADH + 2 H+ + Sirohydrochlorin | cytosol | 1.3.1.76 | - | -
S-Adenosyl-L-methionine:uroporphyrin-III C-methyltransferase | Sirohydrochlorin + Fe2+ => 2 H+ + Siroheme | cytosol | 4.99.1.4 | - | -
Uroporphyrinogen-III carboxy-lyase | 4 H+ + UroporphyrinogenIII => 4 CO2 + CoproporphyrinogenIII | cytosol | 4.1.1.37 | - | -
Coproporphyrinogen:oxygen oxidoreductase(decarboxylating) | O2 + 2 H+ + CoproporphyrinogenIII <=> 2 H2O + 2 CO2 + ProtoporphyrinogenIX | cytosol | 1.3.3.3 | AVT04_RS08660 | -
ATP:cobinamide Cobeta-adenosyltransferase | ATP + H+ + Cobinamide => Triphosphate + Adenosyl cobinamide | cytosol | 2.5.1.17 | - | -
Adenosyl cobinamide kinase | ATP + Adenosyl cobinamide => ADP + H+ + Adenosyl cobinamide phosphate | cytosol | 2.7.1.156 | - | -
Adenosyl cobinamide phosphate guanyltransferase | GTP + Adenosyl cobinamide phosphate => PPi + H+ + Adenosylcobinamide-GDP | cytosol | 2.7.7.62 | - | -
Adenosylcobalamin 5'-phosphate synthase | alpha-Ribazole + Adenosylcobinamide-GDP => H+ + GMP + Calomide | cytosol | 2.7.8.26 | - | -
Nicotinate-nucleotide:dimethylbenzimidazole phospho-D-ribosyltransferase | Nicotinate ribonucleotide + Dimethylbenzimidazole => H+ + Niacin + alpha-Ribazole 5'-phosphate | cytosol | 2.4.2.21 | - | -
alpha-ribazole 5-phosphate phosphatase | H2O + alpha-Ribazole 5'-phosphate => Phosphate + alpha-Ribazole | cytosol | 3.1.3.73 | - | -

Subsystem: Porphyrin and chlorophyll metabolism